okenone biosynthesis in Serinicoccus marinus
Subsystem of Serinicoccus-marinus (paromita98/RECONSTRUCTION-OF-GENOME-SCALE-METABOLIC-MODEL), a genome-scale metabolic model of Serinicoccus marinus. It holds 5 reactions.

1. carotenoid beta-end group lyase (decyclizing), EC 5.5.1.19
   Lycopene -> gamma-Carotene  (cytosol)
   KEGG R05341; MetaNetX MNXR101031

2. carotenoid beta-end group lyase (decyclizing), EC 5.5.1.19
   gamma-Carotene -> beta-Carotene  (cytosol)
   KEGG R03824; MetaNetX MNXR100063

3. carotenoid beta-end group lyase (decyclizing), EC 5.5.1.19
   delta-Carotene -> alpha-Carotene  (cytosol)
   KEGG R06962; MetaNetX MNXR101028

4. carotenoid beta-end group lyase (decyclizing), EC 5.5.1.19
   Neurosporene -> beta-Zeacarotene  (cytosol)
   KEGG R04801; MetaNetX MNXR109126

5. carotenoid beta-end group lyase (decyclizing), EC 5.5.1.19
   beta-Zeacarotene -> 7,8-Dihydro-beta-carotene  (cytosol)
   KEGG R07856; MetaNetX MNXR111439